One subsystem of Zea_mays_SEED_model (pascalschlaepferprivate/fba_model_tests), a genome-scale metabolic model of an organism or community that the file does not name: 4 reactions.
The model file names no subsystems; reactions are grouped by the subsystem or pathway that their identifiers have in BiGG, VMH, KEGG or MetaCyc, so a group may be only a fragment of its pathway.

- H2O + O2 + Sulfite → H2O2 + Sulfate + H+ in the peroxisome_0. Sulfite:oxygen oxidoreductase (EC 1.8.3.1), encoded by unknown gene.
- 2 GSH + APS → AMP + H+ + Sulfite + Oxidized glutathione in the cytosol_0. AMP sulfite glutathione disulfide oxidoreductase adenosine 5 phosphosulfate forming (EC 1.8.4.9), encoded by unknown gene.
- H2O + O2 + Sulfite → H2O2 + Sulfate + H+ in the cytosol_0. Sulfite:oxygen oxidoreductase (EC 1.8.3.1), encoded by unknown gene.
- 2 GSH + APS → AMP + H+ + Sulfite + Oxidized glutathione in the stroma_0. AMP sulfite glutathione disulfide oxidoreductase adenosine 5 phosphosulfate forming d0 (EC 1.8.4.9), encoded by unknown gene.

Subsystem: Sulfur metabolism